AGORA2 Escherichia coli TA280: Purine catabolism
Organism: Escherichia coli TA280
15 reactions and 17 genes.

1. 5aizc decarboxylase, EC 4.1.1.21
   5-amino-1-(5-phospho-D-ribosyl)imidazole-4-carboxylate + H+ => 5-amino-1-(5-phospho-D-ribosyl)imidazole + CO2  (cytosol)
   Genes: (ECNG_RS04635 and ECNG_RS04630) or ECNG_RS04630 or ECNG_RS04635

2. Adenosine Deaminase, EC 3.5.4.4
   Adenosine + H2O + H+ => Inosine + Ammonium  (cytosol)
   Genes: ECNG_RS11635

3. Purine-Nucleoside Phosphorylase (Inosine), EC 2.4.2.1, 2.4.2.15
   Inosine + phosphate <=> Hypoxanthine + alpha-D-Ribose 1-phosphate  (cytosol)
   Genes: ECNG_RS01370

4. Purine-Nucleoside Phosphorylase (Deoxyinosine), EC 2.4.2.1, 2.4.2.4
   Deoxyinosine + phosphate <=> 2-Deoxy-D-ribose 1-phosphate + Hypoxanthine  (cytosol)
   Genes: ECNG_RS01370

5. Purine-Nucleoside Phosphorylase (Deoxyadenosine), EC 2.4.2.1
   2-deoxyadenosine + phosphate <=> 2-Deoxy-D-ribose 1-phosphate + Adenine  (cytosol)
   Genes: ECNG_RS01370

6. Purine-Nucleoside Phosphorylase (Deoxyguanosine), EC 2.4.2.1, 2.4.2.4
   Deoxyguanosine + phosphate <=> 2-Deoxy-D-ribose 1-phosphate + Guanine  (cytosol)
   Genes: ECNG_RS01370

7. Guanine Deaminase, EC 3.5.4.3
   Guanine + H2O + H+ => Ammonium + Xanthine  (cytosol)
   Genes: ECNG_RS18875 or ECNG_RS02725

8. Xanthine phosphoribosyltransferase, reversible, EC 2.4.2.22, 2.4.2.8
   Diphosphate + Xanthosine 5-phosphate <=> 5-Phospho-alpha-D-ribose 1-diphosphate + Xanthine  (cytosol)
   Genes: ECNG_RS02155 or ECNG_RS03315

9. Xanthine:NAD+ Oxidoreductase, EC 1.17.1.4
   H2O + NAD+ + Xanthine => H+ + NADH + Urate  (cytosol)
   Genes: ECNG_RS03380 or (ECNG_RS18795 and ECNG_RS18800 and ECNG_RS18790)

10. Purine-Nucleoside Phosphorylase (Guanosine), EC 2.4.2.1, 2.4.2.15
   Guanosine + phosphate <=> Guanine + alpha-D-Ribose 1-phosphate  (cytosol)
   Genes: ECNG_RS01370

11. adenosine hydrolase, EC 3.2.2.8
   Adenosine + H2O => Adenine + D-ribose  (cytosol)
   Genes: ECNG_RS01655 or ECNG_RS14690

12. allantoinase, EC 3.5.2.5
   Allantoin + H2O => allantoate + H+  (cytosol)
   Genes: ECNG_RS04580

13. 5-Nucleotidase (IMP), EC 3.1.3.5, 3.1.3.99
   H2O + IMP => Inosine + phosphate  (cytosol)
   Genes: ECNG_RS04410

14. ureidoglycolate dehydrogenase, EC 1.1.1.154
   NAD+ + (-)-Ureidoglycolate => H+ + NADH + Oxalureate  (cytosol)
   Genes: ECNG_RS04605

15. (S)-urdglyc[c]:nad[c]P+ oxidoreductase, EC 1.1.1.154
   NADP+ + (-)-Ureidoglycolate <=> H+ + NADPH + Oxalureate  (cytosol)
   Genes: ECNG_RS04605

Genes: ECNG_RS04635, ECNG_RS04630, ECNG_RS11635, ECNG_RS01655, ECNG_RS14690, ECNG_RS04580, ECNG_RS18875, ECNG_RS02725, ECNG_RS04410, ECNG_RS01370, ECNG_RS04605, ECNG_RS02155, ECNG_RS03315, ECNG_RS03380, ECNG_RS18795, ECNG_RS18800, ECNG_RS18790